Glycolysis / Gluconeogenesis in Homo sapiens
Subsystem of blankName (saracardoso/Metabolic_Models), a genome-scale metabolic model of Homo sapiens. It holds 41 reactions and 81 genes.

1. MAR03905, EC 1.1.1.1, 1.1.1.71
   ethanol + NAD+ => acetaldehyde + H+ + NADH  (cytosol)
   Genes: ADHFE1 or ADH6 or PTGR3 or ADH1A or ADH7 or ADH1B or ADH5 or ADH4 or ADH1C
   Evidence: PMID 10868354, 12491384, 12818203, 14674758, 15289102, 15299346, 15327949, 15682493, 15713978

2. MAR04283, EC 1.2.1.5
   acetaldehyde + H2O + NADP+ => acetate + 2 H+ + NADPH  (cytosol)
   Genes: ALDH3B1 or ALDH3A1 or ALDH3B2 or ALDH1A3
   Evidence: PMID 16411662, 2060039, 7779080, 8155713, 8605195, 9228057

3. MAR04097, EC 6.2.1.1
   acetate + ATP + CoA => acetyl-CoA + AMP + PPi  (cytosol)
   Genes: ACSS2
   Evidence: PMID 10843999, 11150295, 2884217, 4737256, 5995

4. MAR04133, EC 6.2.1.1
   acetate + ATP + H+ => acetyl adenylate + PPi  (cytosol)
   Genes: ACSS2
   Evidence: PMID 10843999, 14086739, 238571, 2901103

5. MAR04108, EC 6.2.1.1
   acetyl adenylate + CoA => acetyl-CoA + AMP + H+  (cytosol)
   Genes: ACSS2
   Evidence: PMID 10843999, 14086739, 238571, 2901103

6. MAR03907, EC 1.1.1.2
   ethanol + NADP+ => acetaldehyde + H+ + NADPH  (cytosol)
   Genes: AKR1A1

7. MAR04137, EC 1.2.4.1, 2.3.1.12, 1.8.1.4, 1.2.1.51
   CoA + NAD+ + pyruvate => acetyl-CoA + CO2 + NADH  (mitochondria)
   Genes: DLD and PDHX and (PDHA1 or PDHA2) and DLAT and PDHB
   Evidence: PMID 11079566, 2643922, 8548923, 2249846

8. MAR04281, EC 1.1.1.27
   H+ + NADH + pyruvate <=> L-lactate + NAD+  (peroxisome)
   Genes: LDHB or LDHA or UEVLD or LDHC or LDHAL6A or LDHAL6B
   Evidence: PMID 12042361, 17045662, 7449128, 9927705

9. MAR08357, EC 1.2.1.3
   acetaldehyde + H2O + NAD+ => acetate + 2 H+ + NADH  (mitochondria)
   Genes: ALDH3A2 or ALDH2 or ALDH1B1 or ALDH9A1 or ALDH7A1

10. MAR04099, EC 6.2.1.1
   acetate + ATP + CoA => acetyl-CoA + AMP + PPi  (mitochondria)
   Genes: ACSS3 or ACSS1
   Evidence: PMID 10843999, 11150295, 2884217, 4737256, 5995

11. MAR04360, EC 1.2.1.49
   H2O + methylglyoxal + NADP+ => 2 H+ + NADPH + pyruvate  (cytosol)
   Genes: PTGR3
   Evidence: PMID 20958, 4383524, 4391087, 6014, 7107625, 7107626, 7144586, 7763257, 7993370

12. MAR04388, EC 1.1.1.27
   H+ + NADH + pyruvate <=> L-lactate + NAD+  (cytosol)
   Genes: LDHB or LDHA or UEVLD or LDHC or LDHAL6A or LDHAL6B
   Evidence: PMID 12042361, 17045662, 7449128, 9927705

13. MAR04363, EC 4.2.1.11
   2-phospho-D-glycerate <=> H2O + PEP  (cytosol)
   Genes: ENO1 or ENO3 or ENO2
   Evidence: PMID 3536714, 7357031

14. MAR04358, EC 2.7.1.40
   ADP + H+ + PEP => ATP + pyruvate  (cytosol)
   Genes: PKM or TMEM54 or PKLR or HCN3
   Evidence: PMID 1009117, 7154942

15. MAR04365, EC 5.4.2.11
   2-phospho-D-glycerate <=> 3-phospho-D-glycerate  (cytosol)
   Genes: PGAM2 or PGAM1 or BPGM or PGAM4
   Evidence: PMID 2840859, 6322090, 9688259

16. MAR04368, EC 2.7.2.3
   1,3-bisphospho-D-glycerate + ADP <=> 3-phospho-D-glycerate + ATP  (cytosol)
   Genes: CRISP3 or PGK1 or MIA3 or PGK2
   Evidence: PMID 367367, 4203909

17. MAR04370, EC 3.6.1.7
   1,3-bisphospho-D-glycerate + H2O => 3-phospho-D-glycerate + H+ + Pi  (cytosol)
   Genes: ACYP1 or ACYP2

18. MAR04371, EC 5.4.2.1, 5.4.2.4
   1,3-bisphospho-D-glycerate => 2,3-bisphospho-D-glycerate + H+  (cytosol)
   Genes: PGAM2 or PGAM1 or BPGM or PGAM4

19. MAR04372, EC 3.1.3.13
   2,3-bisphospho-D-glycerate + H2O => 3-phospho-D-glycerate + Pi  (cytosol)
   Genes: BPGM

20. MAR04373, EC 1.2.1.12
   1,3-bisphospho-D-glycerate + H+ + NADH <=> GAP + NAD+ + Pi  (cytosol)
   Genes: GAPDHS or GAPDH
   Evidence: PMID 12027953, 14993695, 3370218, 7144574

21. MAR04375, EC 4.1.2.13
   DHAP + GAP <=> fructose-1,6-bisphosphate  (cytosol)
   Genes: ALDOC or ALDOB or ALDOA or LOC112694756
   Evidence: PMID 10641038, 10797566, 12417303, 12676688, 1392515, 2752067

22. MAR04377, EC 3.1.3.11
   fructose-1,6-bisphosphate + H2O => fructose-6-phosphate + Pi  (cytosol)
   Genes: FBP2 or FBP1
   Evidence: PMID 15295071, 214743, 3032541

23. MAR04379, EC 2.7.1.11
   ATP + fructose-6-phosphate => ADP + fructose-1,6-bisphosphate + H+  (cytosol)
   Genes: PFKP or PFKL or PFKM
   Evidence: PMID 12049998, 5667967

24. MAR04301, EC 2.7.1.11
   fructose-6-phosphate + UTP => fructose-1,6-bisphosphate + H+ + UDP  (cytosol)
   Genes: PFKP or PFKL or PFKM or CFAP410
   Evidence: PMID 11945275, 4276999

25. MAR04381, EC 5.3.1.9
   fructose-6-phosphate <=> glucose-6-phosphate  (cytosol)
   Genes: GPI
   Evidence: PMID 2272676, 2843500

26. MAR04396, EC 5.4.2.2, 5.4.2.5, 5.4.2.6, 5.2.2.2
   glucose-1-phosphate <=> glucose-6-phosphate  (cytosol)
   Genes: PGM1 or PGM5 or PGM2
   Evidence: PMID 600270

27. MAR07748, EC 5.3.1.9
   beta-D-glucose-6-phosphate <=> glucose-6-phosphate  (cytosol)
   Genes: GPI

28. MAR07749, EC 5.3.1.9
   beta-D-glucose-6-phosphate <=> fructose-6-phosphate  (cytosol)
   Genes: GPI

29. MAR04391, EC 5.3.1.1
   DHAP <=> GAP  (cytosol)
   Genes: TPI1
   Evidence: PMID 1168838, 15262334, 15522269, 1959537, 2339591

30. MAR06410, EC 1.2.4.1
   H+ + lipoamide + pyruvate => CO2 + S-acetyldihydrolipoamide  (mitochondria)
   Genes: (PDHA1 and PDHB) or (PDHA2 and PDHB)
   Evidence: PMID 18032470, 2323578, 2748588

31. MAR06412, EC 2.3.1.12
   CoA + S-acetyldihydrolipoamide => acetyl-CoA + dihydrolipoamide  (mitochondria)
   Genes: (DLD and PDHA1 and DLAT and PDHB) or (DLD and DLAT and PDHA2 and PDHB)
   Evidence: PMID 12108679, 14741190

32. MAR07745, EC 5.1.3.3
   beta-D-glucose <=> glucose  (cytosol)
   Genes: GALM

33. MAR04394, EC 2.7.1.1, 2.7.1.2, 2.7.1.147
   ATP + glucose => ADP + glucose-6-phosphate + H+  (cytosol)
   Genes: GCK or HKDC1 or HK1 or ADPGK or HK2 or HK3
   Evidence: PMID 16906315, 7061426, 7150652, 8717435

34. MAR07746, EC 2.7.1.1, 2.7.1.2
   ATP + beta-D-glucose => ADP + beta-D-glucose-6-phosphate + H+  (cytosol)
   Genes: GCK or HKDC1 or HK1 or HK2 or HK3

35. MAR07747, EC 2.7.1.147
   ADP + beta-D-glucose => AMP + beta-D-glucose-6-phosphate + H+  (cytosol)
   Genes: ADPGK

36. MAR08360, EC 1.11.1.6
   ethanol + H2O2 => acetaldehyde + 2 H2O  (peroxisome)
   Genes: CAT

37. MAR08757
   ethanol + H+ + NADPH + O2 => acetaldehyde + 2 H2O + NADP+  (cytosol)
   Genes: CYP2E1

38. Glycerol-3-Phosphate Dehydrogenase (FAD), Mitochondrial, EC 1.1.99.5
   FAD [mitochondria] + sn-glycerol-3-phosphate [cytosol] => DHAP [cytosol] + FADH2 [mitochondria]
   Genes: GPD2
   Evidence: PMID 11385633, 8549872

39. MAR04355, EC 4.1.2.13
   DHAP + erythrose-4-phosphate => sedoheptulose-1,7-bisphosphate  (cytosol)
   Genes: ALDOC or ALDOB or ALDOA or LOC112694756
   Evidence: PMID 10214945, 2198022, 4052378, 4084320, 6952783

40. MAR04521, EC 3.1.3.9
   glucose-6-phosphate + H2O => glucose + Pi  (endoplasmic reticulum)
   Genes: G6PC1 or G6PC3 or G6PC2
   Evidence: PMID 12101013, 12485600, 1662952, 6291517, 6321405, 6935637

41. MAR08652, EC 3.1.3.9
   carbamoyl-phosphate + glucose => CO2 + glucose-6-phosphate + NH3  (endoplasmic reticulum)
   Genes: G6PC1 or G6PC3 or G6PC2